# RNA degradation - Enterococcus sp. CR-Ec1
KEGG pathway eni03018
Organism: Enterococcus sp. CR-Ec1 (Prokaryotes > Bacteria > Bacilli > Enterococcus)
Derived from the reference map by orthology, which does not show that the pathway is active here.
Only part of this genome's gene assignments is listed here.
Class: Genetic Information Processing > Folding, sorting and degradation

## Genes
- pfkA (CXM95_05290): 6-phosphofructokinase 1 [K00850; EC 2.7.1.11]
- pnp (CXM95_15220): polyribonucleotide nucleotidyltransferase [K00962; EC 2.7.7.8]
- CXM95_13425: phosphopyruvate hydratase [K01689; EC 4.2.1.11]
- CXM95_14785: transcription termination factor Rho [K03628]
- CXM95_09780: molecular chaperone DnaK [K04043]
- groL (CXM95_04120): chaperonin GroEL [K04077; EC 5.6.1.7]
- rnr (CXM95_13310): ribonuclease R [K12573; EC 3.1.13.1]
- rny (CXM95_00200): ribonucrease Y [K18682; EC 3.1.-.-]
